One subsystem of Lactobacillus_acidophilus_NCFM_SEED_model (Waschina/gapseqEval), a genome-scale metabolic model of Lactobacillus acidophilus NCFM: 4 reactions and 1 gene.
The model file names no subsystems; reactions are grouped by the subsystem or pathway that their identifiers have in BiGG, VMH, KEGG or MetaCyc, so a group may be only a fragment of its pathway.

1. chenodeoxycholoyltaurine amidohydrolase, EC 3.5.1.24, 3.5.1.74
   H2O + Taurochenodeoxycholate ⇌ Taurine + Chenodiol  (cytosol_0)
   Genes: fig|272621.13.peg.502

2. Taurocholate amidohydrolase, EC 3.5.1.24
   H2O + Taurocholate ⇌ Taurine + Cholate  (cytosol_0)
   Genes: fig|272621.13.peg.502

3. Glycocholate amidohydrolase, EC 3.5.1.24
   H2O + Glycocholate ⇌ Glycine + Cholate  (cytosol_0)
   Genes: fig|272621.13.peg.502

4. Glycochenodeoxycholate amidohydrolase, EC 3.5.1.24
   H2O + Glycochenodeoxycholate ⇌ Glycine + Chenodiol  (cytosol_0)
   Genes: fig|272621.13.peg.502

Subsystem: Primary bile acid biosynthesis